Degradation of aromatic compounds - Bifidobacterium breve 689b
KEGG pathway bbrv01220
Organism: Bifidobacterium breve 689b (Prokaryotes > Bacteria > Actinomycetota > Bifidobacterium)
Genes are placed on KEGG's reference pathway by orthology. The organism may not use every step.
Class: Pathway map

Microorganisms are known to be capable of degrading diverse chemical substances including man-made chemicals in the environment that are mostly aromatic compounds. This diagram illustrates combination patterns of reaction modules for biodegradation of aromatic compounds, consisting of three main types of ring dihydroxylation modules, followed by meta- or ortho-cleavage modules, together with an optional preprocessing module for converting methyl group to carboxyl group on the aromatic ring.

## Reactions
  Acetaldehyde => Acetyl-CoA. Acetaldehyde + CoA + NAD+ <=> Acetyl-CoA + NADH + H+ (R00228, EC 1.2.1.10). Catalysed by acetaldehyde dehydrogenase / alcohol dehydrogenase: B689b_1674.
  1-Hydroxymethylnaphthalene => 1-Naphthaldehyde. 1-Hydroxymethylnaphthalene + NAD+ <=> 1-Naphthaldehyde + NADH + H+ (R06917, EC 1.1.1.1). Catalysed by acetaldehyde dehydrogenase / alcohol dehydrogenase: B689b_1674.
  (2-Naphthyl)methanol => 2-Naphthaldehyde. (2-Naphthyl)methanol + NAD+ <=> 2-Naphthaldehyde + NADH + H+ (R06927, EC 1.1.1.1). Catalysed by acetaldehyde dehydrogenase / alcohol dehydrogenase: B689b_1674.
